Lactobacillus plantarum strain Nizo2889 (Tjmoutinho/Lactobacillus): beta-Alanine metabolism
Organism: Lactiplantibacillus plantarum
4 reactions and 4 genes.
The model file names no subsystems; reactions are grouped by the subsystem or pathway that their identifiers have in BiGG, VMH, KEGG or MetaCyc, so a group may be only a fragment of its pathway.

- H2O + N-Acetyl-beta-alanine <-> Acetate + beta-Alanine in the cytosol. N-Acetyl-beta-alanine amidohydrolase (EC 3.5.1.21), encoded by 1590_._221_._peg_._1643.
- NADH + 2 H+ + beta-Alanine <-> H2O + NAD + 3-Aminopropanal in the cytosol. 3-aminopropanal:NAD+ oxidoreductase (EC 1.2.1.-, 1.2.1.19, 1.2.1.3), encoded by 1590_._221_._peg_._120.
- beta-Alanyl-CoA <-> NH3 + Acrylyl-CoA in the cytosol. beta-alanyl-CoA ammonia-lyase (acryloyl-CoA-forming) (EC 4.3.1.6), encoded by 1590_._221_._peg_._1760.
- L-Aspartate + H+ -> CO2 + beta-Alanine in the cytosol. L-aspartate 1-carboxy-lyase (beta-alanine-forming) (EC 4.1.1.11, 4.1.1.15), encoded by 1590_._221_._peg_._3076.

Genes: 1590_._221_._peg_._1643, 1590_._221_._peg_._1760, 1590_._221_._peg_._3076, 1590_._221_._peg_._120